AGORA2 Helicobacter pylori HP250ASii: Glycolysis/gluconeogenesis
Organism: Helicobacter pylori HP250ASii
22 reactions and 21 genes.
Reactions are grouped by the subsystem they have in other AGORA2 strains.

- Ethanol + NAD+ <=> Acetaldehyde + H+ + NADH in the cytoplasm. alcohol dehydrogenase (ethanol) (EC 1.1.1.1, 1.1.1.71), encoded by HMPREF1442_RS07785 or WP_025448456.1 or HMPREF1442_RS05550 or HMPREF1442_RS05550 or HMPREF1442_RS07785 or WP_025448456.1.
- Acetaldehyde + H2O + NAD+ => Acetate + 2 H+ + NADH in the cytoplasm. Aldehyde Dehydrogenase (Acetaldehyde, NAD) (EC 1.2.1.3, 1.2.1.5), encoded by WP_001950236.1.
- D-Glycerate 2-phosphate <=> H2O + Phosphoenolpyruvate in the cytoplasm. Enolase (EC 4.2.1.11), encoded by 1159070.3.1321_3.peg.
- D-Fructose 1,6-bisphosphate <=> Dihydroxyacetone phosphate + Glyceraldehyde 3-phosphate in the cytoplasm. Fructose-Bisphosphate Aldolase (EC 4.1.2.13), encoded by 1159070.3.1343_5.peg.
- Dihydroxyacetone phosphate <=> Glyceraldehyde 3-phosphate in the cytoplasm. Triose-Phosphate Isomerase (EC 5.3.1.1), encoded by 1159070.3.1360_45.peg.
- Glyceraldehyde 3-phosphate + NAD+ + phosphate <=> 3-Phospho-D-glyceroyl phosphate + H+ + NADH in the cytoplasm. Glyceraldehyde-3-Phosphate Dehydrogenase (EC 1.2.1.12, 1.2.1.59), encoded by 1159070.3.1551_11.peg or 1159070.3.406_11.peg.
- 3-Phospho-D-glyceroyl phosphate <=> 2,3-bisphosphonato-D-glycerate(5-) + H+ in the cytoplasm. Diphosphoglyceromutase (EC 5.4.2.4), encoded by HMPREF1442_RS02705.
- 3-Phospho-D-glycerate + ATP <=> 3-Phospho-D-glyceroyl phosphate + ADP in the cytoplasm. Phosphoglycerate Kinase (EC 2.7.2.3), encoded by 1159070.3.405_30.peg.
- D-Fructose 1,6-bisphosphate + H2O => D-Fructose 6-phosphate + phosphate in the cytoplasm. Fructose-Bisphosphatase (EC 3.1.3.11), encoded by 1159070.3.1090_8.peg.
- beta-D-glucose 6-phosphate <=> D-Fructose 6-phosphate in the cytoplasm. beta-D-Glucose 6-phosphate ketol-isomerase (EC 5.3.1.9), encoded by HMPREF1442_RS09135 or WP_001949664.1.
- D-Glucose 6-phosphate <=> D-Fructose 6-phosphate in the cytoplasm. Glucose-6-Phosphate Isomerase (EC 5.3.1.9), encoded by 1159070.3.377_27.peg.
- ATP + D-glucose => ADP + D-Glucose 6-phosphate + H+ in the cytoplasm. Hexokinase (D-Glucose:ATP) (EC 2.7.1.1, 2.7.1.2), encoded by WP_001126913.1 or HMPREF1442_RS07790.
- D-Glucose 6-phosphate <=> beta-D-glucose 6-phosphate in the cytoplasm. alpha-D-Glucose 6-phosphate ketol-isomerase (EC 5.3.1.9), encoded by WP_001949664.1 or HMPREF1442_RS09135.
- D-Glucose 1-phosphate <=> D-Glucose 6-phosphate in the cytoplasm. Phosphoglucomutase (EC 5.4.2.2, 5.4.2.5, 5.4.2.8), encoded by HMPREF1442_RS02705.
- ATP + beta D-glucose => ADP + beta-D-glucose 6-phosphate + H+ in the cytoplasm. ATPD-glucose 6-phosphotransferase (EC 2.7.1.1), encoded by WP_001126913.1 or HMPREF1442_RS07790.
- ATP + D-Tagatose 6-phosphate => ADP + H+ + D-Tagatose 1,6-biphosphate in the cytoplasm. Phosphofructokinase (EC 2.7.1.11), encoded by WP_001950155.1.
- D-Glycerate 2-phosphate <=> 3-Phospho-D-glycerate in the cytoplasm. Phosphoglycerate Mutase (EC 5.4.2.1, 5.4.2.11, 5.4.2.12), encoded by 1159070.3.339_34.peg.
- ATP + H2O + Pyruvate => AMP + 2 H+ + Phosphoenolpyruvate + phosphate in the cytoplasm. phosphoenolpyruvate synthase (EC 2.7.9.2), encoded by WP_001949717.1 or HMPREF1442_RS06715.
- D-Glyceraldehyde + H2O + NAD+ <=> D-glycerate + 2 H+ + NADH in the cytoplasm. D-Glyceraldehyde:NAD+ Oxidoreductase Ec:1.2.1.3, encoded by WP_001950236.1.
- H+ + lipoamide + Pyruvate => S-Acetyldihydrolipoamide + CO2 in the cytoplasm. pyruvate dehydrogenase (lipoamide) (EC 1.2.4.1), no gene assigned.
- S-Acetyldihydrolipoamide + CoA <=> Acetyl-CoA + dihydrolipoamide in the cytoplasm. pyruvate dehydrogenase (dihydrolipoamide) reversible (EC 2.3.1.12), no gene assigned.
- dihydrolipoamide + NAD+ => H+ + lipoamide + NADH in the cytoplasm. pyruvate dehydrogenase (dihydrolipoamide dehydrogenase) (EC 1.8.1.4), no gene assigned.

Genes: HMPREF1442_RS07785, WP_025448456.1, HMPREF1442_RS05550, WP_001950236.1, HMPREF1442_RS02705, 1159070.3.1321_3.peg, 1159070.3.1343_5.peg, 1159070.3.1090_8.peg, WP_001949664.1, HMPREF1442_RS09135, 1159070.3.1551_11.peg, 1159070.3.406_11.peg, WP_001126913.1, HMPREF1442_RS07790, WP_001950155.1, 1159070.3.377_27.peg, 1159070.3.405_30.peg, 1159070.3.339_34.peg, WP_001949717.1, HMPREF1442_RS06715, 1159070.3.1360_45.peg